metaCyc (sthiele/pyasp): (Z)-phenylmethanethial S-oxide biosynthesis
Organism: an organism or community that the file does not name
3 reactions.
The model file names no subsystems; reactions are grouped by the subsystem or pathway that their identifiers have in BiGG, VMH, KEGG or MetaCyc, so a group may be only a fragment of its pathway.

1. RXN-11524
   petiveriin: C10H13NO3S + H2O: H2O <=> H+: H + phenylmethanesulfenate: C7H8OS + ammonia: H3N + pyruvate: C3H3O3  (CCO-CYTOSOL)

2. RXN-11525
   2 phenylmethanesulfenate: C7H8OS <=> petivericin: C14H14OS2 + H2O: H2O  (CCO-CYTOSOL)

3. RXN-11526
   phenylmethanesulfenate: C7H8OS <=> lachrymatory sulfine: C7H6OS + H2: H2  (CCO-CYTOSOL)